861.4 (emmamglass/ProbioticsAndWomensHealth): Glycine, serine and threonine metabolism
Organism: Fusobacterium ulcerans
23 reactions and 29 genes.
The model file names no subsystems; reactions are grouped by the subsystem or pathway that their identifiers have in BiGG, VMH, KEGG or MetaCyc, so a group may be only a fragment of its pathway.
The model names genes by KEGG entries, such as ful:C4N20_04155. These are probably homologs, not this organism's own genes.

1. Aspartate Kinase, EC 2.7.2.4
   L-Aspartate + ATP <-> 4-Phospho-L-aspartate + ADP  (cytosol)
   Genes: ful:C4N20_04155 or ful:C4N20_14075

2. Aspartate-Semialdehyde Dehydrogenase, EC 1.2.1.11
   NADPH + H+ + 4-Phospho-L-aspartate <-> L-Aspartate4-semialdehyde + NADP + Phosphate  (cytosol)
   Genes: ful:C4N20_14070 or ful:C4N20_04150 or kci:CKCE_0405

3. Homoserine Dehydrogenase, EC 1.1.1.3
   NAD + L-Homoserine <-> NADH + H+ + L-Aspartate4-semialdehyde  (cytosol)
   Genes: ful:C4N20_14080

4. Homoserine Dehydrogenase, EC 1.1.1.3
   NADP + L-Homoserine <-> NADPH + H+ + L-Aspartate4-semialdehyde  (cytosol)
   Genes: ful:C4N20_14080

5. L-Serine Ammonia-Lyase, EC 4.2.1.13, 4.3.1.17, 4.3.1.19
   L-Serine -> NH3 + Pyruvate  (cytosol)
   Genes: ful:C4N20_05865 or ful:C4N20_12130 or ful:C4N20_13110 or ful:C4N20_06140

6. Serine--Pyruvate Aminotransferase, EC 2.6.1.51
   Pyruvate + L-Serine <-> L-Alanine + Hydroxypyruvate  (cytosol)
   Genes: pcl:Pcal_1612

7. D-Glycerate Dehydrogenase, EC 1.1.1.79, 1.1.1.81
   Glycerate + NADP <-> Hydroxypyruvate + NADPH + H+  (cytosol)
   Genes: halu:HUG12_08345

8. D-Glycerate Dehydrogenase, EC 1.1.1.26, 1.1.1.29, 1.1.1.81
   NAD + Glycerate <-> NADH + H+ + Hydroxypyruvate  (cytosol)
   Genes: halu:HUG12_08345 or ful:C4N20_09855

9. Serine--Glyoxylate Aminotransferase, EC 2.6.1.45
   Glyoxalate + L-Serine <-> Glycine + Hydroxypyruvate  (cytosol)
   Genes: pcl:Pcal_1612

10. Glycine Transaminase, EC 2.6.1.4, 2.6.1.44
   L-Glutamate + Glyoxalate <-> 2-Oxoglutarate + Glycine  (cytosol)
   Genes: pcl:Pcal_1612

11. 5,10-Methylenetetrahydrofolate:glycine hydroxymethyltransferase, EC 2.1.2.1
   L-Serine + Tetrahydrofolate <-> 5-10-Methylenetetrahydrofolate + H2O + Glycine  (cytosol)
   Genes: ful:C4N20_10465

12. Rxn0-5234.M.Chlamyexp.L-Allo-Threonine, EC 4.1.2.48, 4.1.2.49, 4.1.2.5
   L-Allothreonine <-> Glycine + Acetaldehyde  (cytosol)
   Genes: ful:C4N20_03180

13. Threonine Aldolase, EC 4.1.2.5
   L-Threonine <-> Glycine + Acetaldehyde  (cytosol)
   Genes: ful:C4N20_03180

14. ATP:L-homoserine O-phosphotransferase, EC 2.7.1.39
   L-Homoserine + ATP -> O-Phospho-L-homoserine + ADP + H+  (cytosol)
   Genes: ful:C4N20_15005 or ful:C4N20_14090

15. O-Phospho-L-homoserine phospho-lyase (adding water), EC 4.2.3.1, 4.2.99.2
   H2O + O-Phospho-L-homoserine -> Phosphate + L-Threonine  (cytosol)
   Genes: ful:C4N20_08245 or ful:C4N20_14085

16. L-serine dehydratase, EC 4.3.1.19
   L-Threonine -> NH3 + 2-Oxobutyrate  (cytosol)
   Genes: ful:C4N20_12130 or ful:C4N20_13110

17. D-Serine Ammonia-Lyase, EC 4.3.1.18
   D-Serine -> NH3 + Pyruvate  (cytosol)
   Genes: vsh:BSZ05_20300 or ful:C4N20_12220

18. Creatine amidinohydrolase, EC 3.5.3.3
   Creatine + H2O -> Urea + Sarcosine  (cytosol)
   Genes: otm:OSB_23980

19. SARCOX-RXN, EC 1.5.3.1
   H2O + O2 + Sarcosine -> Formaldehyde + H2O2 + Glycine  (cytosol)
   Genes: ctc:CTC_02435

20. Cdp-Diacylglycerol:L-Serine 3-Phosphatidyltransferase, EC 2.7.8.8
   L-Serine + CDP-diacylglycerol <-> CMP + H+ + ps_BS  (cytosol)
   Genes: psyt:DSAG12_01630 or ful:C4N20_02325

21. R09800, EC 3.5.4.44
   Ectoine + H2O <-> (2S)-2-acetamido-4-aminobutanoate  (cytosol)
   Genes: cfm:BJL90_04765

22. N2-acetyl-L-2,4-diaminobutanoate amidohydrolase, EC 3.5.1.-, 3.5.1.125
   (2S)-2-acetamido-4-aminobutanoate + H2O <-> L-2,4-Diaminobutyrate + Acetate  (cytosol)
   Genes: bprs:CK3_07620 or mlo:mlr6093

23. Phosphoglycerate Dehydrogenase, EC 1.1.1.95
   NAD + 3-Phosphoglycerate <-> 3-Phosphonooxypyruvate + NADH + H+  (cytosol)
   Genes: ful:C4N20_09665

Genes: ful:C4N20_04155, ful:C4N20_14075, ful:C4N20_05865, ful:C4N20_12130, ful:C4N20_13110, ful:C4N20_06140, halu:HUG12_08345, ful:C4N20_09855, pcl:Pcal_1612, ful:C4N20_15005, ful:C4N20_14090, ful:C4N20_14070, ful:C4N20_04150, kci:CKCE_0405, vsh:BSZ05_20300, ful:C4N20_12220, bprs:CK3_07620, mlo:mlr6093, otm:OSB_23980, ful:C4N20_14080, ful:C4N20_10465, ful:C4N20_08245, ful:C4N20_14085, psyt:DSAG12_01630, ful:C4N20_02325, cfm:BJL90_04765, ctc:CTC_02435, ful:C4N20_09665, ful:C4N20_03180